One subsystem of model_bp1 (SystemsBioinformatics/pub-data), a genome-scale metabolic model of an organism or community that the file does not name: 145 reactions and 193 genes.

1. R00124 (ATP+ADP<=>ADP+ATP)
   <=> ADP + ATP  (C 00001)
   Genes: BP2202

2. R00127 (ATP+AMP<=>2ADP)
   ATP + AMP <=> 2 ADP  (C 00001)
   Genes: BP2769

3. R05633 (2-C-Methyl-D-erythritol4-phosphate+CTP<=>4-(Cytidine5'-diphospho)-2-C-methyl-D-erythritol+Diphosphate)
   CTP + 2-C-Methyl-D-erythritol 4-phosphate <=> Diphosphate + 4-(Cytidine 5''-diphospho)-2-C-methyl-D-erythritol  (C 00001)
   Genes: BP0865

4. R05634 (4-(Cytidine5'-diphospho)-2-C-methyl-D-erythritol+ATP<=>2-Phospho-4-(cytidine5'-diphospho)-2-C-methyl-D-erythritol+ADP)
   ATP + 4-(Cytidine 5''-diphospho)-2-C-methyl-D-erythritol <=> ADP + 2-Phospho-4-(cytidine 5''-diphospho)-2-C-methyl-D-erythritol  (C 00001)
   Genes: BP3126

5. R05637 (2-Phospho-4-(cytidine5'-diphospho)-2-C-methyl-D-erythritol<=>2-C-Methyl-D-erythritol2,4-cyclodiphosphate+CMP)
   2-Phospho-4-(cytidine 5''-diphospho)-2-C-methyl-D-erythritol <=> CMP + 2-C-Methyl-D-erythritol 2,4-cyclodiphosphate  (C 00001)
   Genes: BP0866

6. R02776 (dTDP-6-deoxy-beta-L-talose+NADP+<=>dTDP-4-dehydro-beta-L-rhamnose+NADPH+H+)
   NADP+ + dTDP-6-deoxy-beta-L-talose <=> NADPH + H+ + dTDP-4-dehydro-beta-L-rhamnose  (C 00001)
   Genes: BP2404

7. R06514 (dTDP-4-oxo-6-deoxy-D-glucose<=>dTDP-4-dehydro-beta-L-rhamnose)
   dTDP-4-oxo-6-deoxy-D-glucose <=> dTDP-4-dehydro-beta-L-rhamnose  (C 00001)
   Genes: BP0107

8. R10190 (dTDP-6-deoxy-beta-L-talose+NAD+<=>dTDP-4-dehydro-beta-L-rhamnose+NADH+H+)
   NAD+ + dTDP-6-deoxy-beta-L-talose <=> H+ + NADH + dTDP-4-dehydro-beta-L-rhamnose  (C 00001)
   Genes: BP2404

9. R04203 ((2S,3S)-3-Hydroxy-2-methylbutanoyl-CoA+NAD+<=>2-Methylacetoacetyl-CoA+NADH+H+)
   NAD+ + (2S,3S)-3-Hydroxy-2-methylbutanoyl-CoA <=> H+ + NADH + 2-Methylacetoacetyl-CoA  (C 00001)
   Genes: BP1917

10. R00927 (Propanoyl-CoA+Acetyl-CoA<=>CoA+2-Methylacetoacetyl-CoA)
   Propanoyl-CoA + Acetyl-CoA <=> CoA + 2-Methylacetoacetyl-CoA  (C 00001)
   Genes: BP0668 or BP1995 or BP0422 or BP2059 or BP2099 or BP0447 or BP0332

11. R01975 ((S)-3-Hydroxybutanoyl-CoA+NAD+<=>Acetoacetyl-CoA+NADH+H+)
   NAD+ + (S)-3-Hydroxybutanoyl-CoA <=> H+ + NADH + Acetoacetyl-CoA  (C 00001)
   Genes: BP1917

12. R00238 (2Acetyl-CoA<=>CoA+Acetoacetyl-CoA)
   2 Acetyl-CoA <=> CoA + Acetoacetyl-CoA  (C 00001)
   Genes: BP2059 or BP0332 or BP0422 or BP0447 or BP2099

13. R06361 (IsopenicillinN+Acyl-CoA+H2O<=>Penicillin+CoA+L-2-Aminoadipate)
   H2O + Acyl-CoA + Isopenicillin N <=> CoA + Penicillin + L-2-Aminoadipate  (C 00001)
   Genes: BP1896

14. R06363 (Penicillin+H2O<=>Penicilloicacid)
   H2O + Penicillin <=> Penicilloic acid  (C 00001)
   Genes: BP3130 or BP0050

15. R01939 (L-2-Aminoadipate+2-Oxoglutarate<=>2-Oxoadipate+L-Glutamate)
   2-Oxoglutarate + L-2-Aminoadipate <=> 2-Oxoadipate + L-Glutamate  (C 00001)
   Genes: BP0412 or BP3156

16. R00114 (2L-Glutamate+NADP+<=>L-Glutamine+2-Oxoglutarate+NADPH+H+)
   NADP+ + 2 L-Glutamate <=> NADPH + H+ + 2-Oxoglutarate + L-Glutamine  (C 00001)
   Genes: BP2926 or BP3754

17. R00768 (L-Glutamine+D-Fructose6-phosphate<=>L-Glutamate+D-Glucosamine6-phosphate)
   D-Fructose 6-phosphate + L-Glutamine <=> D-Glucosamine 6-phosphate + L-Glutamate  (C 00001)
   Genes: BP0666

18. R00239 (ATP+L-Glutamate<=>ADP+L-Glutamyl5-phosphate)
   ATP + L-Glutamate <=> L-Glutamyl 5-phosphate + ADP  (C 00001)
   Genes: BP0746

19. R03313 (L-Glutamate5-semialdehyde+Orthophosphate+NADP+<=>L-Glutamyl5-phosphate+NADPH+H+)
   L-Glutamate 5-semialdehyde + NADP+ + Orthophosphate <=> L-Glutamyl 5-phosphate + NADPH + H+  (C 00001)
   Genes: BP2041 or BP2040

20. R04463 (ATP+5'-Phosphoribosyl-N-formylglycinamide+L-Glutamine+H2O<=>ADP+Orthophosphate+2-(Formamido)-N1-(5'-phosphoribosyl)acetamidine+L-Glutamate)
   ATP + H2O + 5''-Phosphoribosyl-N-formylglycinamide + L-Glutamine <=> ADP + Orthophosphate + L-Glutamate + 2-(Formamido)-N1-(5''-phosphoribosyl)acetamidine  (C 00001)
   Genes: BP2668

21. R04173 (O-Phospho-L-serine+2-Oxoglutarate<=>3-Phosphonooxypyruvate+L-Glutamate)
   O-Phospho-L-serine + 2-Oxoglutarate <=> 3-Phosphonooxypyruvate + L-Glutamate  (C 00001)
   Genes: BP0945

22. R00986 (Chorismate+L-Glutamine<=>Anthranilate+Pyruvate+L-Glutamate)
   Chorismate + L-Glutamine <=> Pyruvate + Anthranilate + L-Glutamate  (C 00001)
   Genes: BP3263 or BP3264

23. R00985 (Chorismate+Ammonia<=>Anthranilate+Pyruvate+H2O)
   Chorismate + Ammonia <=> Pyruvate + H2O + Anthranilate  (C 00001)
   Genes: BP3264 or BP3263

24. R00200 (ATP+Pyruvate<=>ADP+Phosphoenolpyruvate)
   Pyruvate + ATP <=> Phosphoenolpyruvate + ADP  (C 00001)
   Genes: BP3333

25. R03460 (Phosphoenolpyruvate+Shikimate3-phosphate<=>Orthophosphate+5-O-(1-Carboxyvinyl)-3-phosphoshikimate)
   Phosphoenolpyruvate + Shikimate 3-phosphate <=> Orthophosphate + 5-O-(1-Carboxyvinyl)-3-phosphoshikimate  (C 00001)
   Genes: BP0948

26. R01826 (Phosphoenolpyruvate+D-Erythrose4-phosphate+H2O<=>2-Dehydro-3-deoxy-D-arabino-heptonate7-phosphate+Orthophosphate)
   Phosphoenolpyruvate + D-Erythrose 4-phosphate + H2O <=> Orthophosphate + 2-Dehydro-3-deoxy-D-arabino-heptonate 7-phosphate  (C 00001)
   Genes: BP2908

27. R03083 (2-Dehydro-3-deoxy-D-arabino-heptonate7-phosphate<=>3-Dehydroquinate+Orthophosphate)
   2-Dehydro-3-deoxy-D-arabino-heptonate 7-phosphate <=> Orthophosphate + 3-Dehydroquinate  (C 00001)
   Genes: BP3657

28. R00209 (Pyruvate+CoA+NAD+<=>Acetyl-CoA+CO2+NADH+H+)
   Pyruvate + CoA + NAD+ <=> Acetyl-CoA + CO2 + H+ + NADH  (C 00001)
   Genes: BP1126 or BP0995 or BP0618 or BP1729 or BP1121 or BP0994

29. R05332 (Acetyl-CoA+alpha-D-Glucosamine1-phosphate<=>CoA+N-Acetyl-alpha-D-glucosamine1-phosphate)
   Acetyl-CoA + alpha-D-Glucosamine 1-phosphate <=> CoA + N-Acetyl-alpha-D-glucosamine 1-phosphate  (C 00001)
   Genes: BP3730

30. R00416 (UTP+N-Acetyl-alpha-D-glucosamine1-phosphate<=>Diphosphate+UDP-N-acetyl-alpha-D-glucosamine)
   N-Acetyl-alpha-D-glucosamine 1-phosphate + UTP <=> UDP-N-acetyl-alpha-D-glucosamine + Diphosphate  (C 00001)
   Genes: BP3730

31. R00586 (L-Serine+Acetyl-CoA<=>O-Acetyl-L-serine+CoA)
   Acetyl-CoA + L-Serine <=> CoA + O-Acetyl-L-serine  (C 00001)
   Genes: BP1972

32. R00897 (O-Acetyl-L-serine+Hydrogensulfide<=>L-Cysteine+Acetate)
   Hydrogen sulfide + O-Acetyl-L-serine <=> L-Cysteine + Acetate  (C 00001)
   Genes: BP0958

33. R00669 (N-Acetylornithine+H2O<=>Acetate+L-Ornithine)
   H2O + N-Acetylornithine <=> Acetate + L-Ornithine  (C 00001)
   Genes: BP0655 or BP3588

34. R00235 (ATP+Acetate+CoA<=>AMP+Diphosphate+Acetyl-CoA)
   CoA + ATP + Acetate <=> Acetyl-CoA + Diphosphate + AMP  (C 00001)
   Genes: BP2409

35. R00742 (ATP+Acetyl-CoA+HCO3-<=>ADP+Orthophosphate+Malonyl-CoA)
   HCO3- + ATP + Acetyl-CoA <=> ADP + Orthophosphate + Malonyl-CoA  (C 00001)
   Genes: BP3181

36. R00259 (Acetyl-CoA+L-Glutamate<=>CoA+N-Acetyl-L-glutamate)
   Acetyl-CoA + L-Glutamate <=> N-Acetyl-L-glutamate + CoA  (C 00001)
   Genes: BP3807

37. R02649 (ATP+N-Acetyl-L-glutamate<=>ADP+N-Acetyl-L-glutamate5-phosphate)
   N-Acetyl-L-glutamate + ATP <=> N-Acetyl-L-glutamate 5-phosphate + ADP  (C 00001)
   Genes: BP0383

38. R03443 (N-Acetyl-L-glutamate5-semialdehyde+Orthophosphate+NADP+<=>N-Acetyl-L-glutamate5-phosphate+NADPH+H+)
   N-Acetyl-L-glutamate 5-semialdehyde + NADP+ + Orthophosphate <=> N-Acetyl-L-glutamate 5-phosphate + NADPH + H+  (C 00001)
   Genes: BP2960

39. R00351 (Citrate+CoA<=>Acetyl-CoA+H2O+Oxaloacetate)
   Citrate + CoA <=> Acetyl-CoA + H2O + Oxaloacetate  (C 00001)
   Genes: BP2358 or BP1352

40. R04364 (2,3,4,5-Tetrahydrodipicolinate+Acetyl-CoA+H2O<=>N-Acetyl-L-2-amino-6-oxopimelate+CoA)
   Acetyl-CoA + 2,3,4,5-Tetrahydrodipicolinate + H2O <=> CoA + N-Acetyl-L-2-amino-6-oxopimelate  (C 00001)
   Genes: BP0092

41. R00355 (L-Aspartate+2-Oxoglutarate<=>Oxaloacetate+L-Glutamate)
   L-Aspartate + 2-Oxoglutarate <=> Oxaloacetate + L-Glutamate  (C 00001)
   Genes: BP1319 or BP2292

42. R02199 (L-Isoleucine+2-Oxoglutarate<=>(S)-3-Methyl-2-oxopentanoicacid+L-Glutamate)
   L-Isoleucine + 2-Oxoglutarate <=> (S)-3-Methyl-2-oxopentanoic acid + L-Glutamate  (C 00001)
   Genes: BP3571 or BP3398

43. R02283 (N-Acetylornithine+2-Oxoglutarate<=>N-Acetyl-L-glutamate5-semialdehyde+L-Glutamate)
   N-Acetylornithine + 2-Oxoglutarate <=> N-Acetyl-L-glutamate 5-semialdehyde + L-Glutamate  (C 00001)
   Genes: BP0451 or BP3539

44. R00734 (L-Tyrosine+2-Oxoglutarate<=>3-(4-Hydroxyphenyl)pyruvate+L-Glutamate)
   L-Tyrosine + 2-Oxoglutarate <=> 3-(4-Hydroxyphenyl)pyruvate + L-Glutamate  (C 00001)
   Genes: BP2292 or BP1319 or BP3769

45. R00694 (L-Phenylalanine+2-Oxoglutarate<=>Phenylpyruvate+L-Glutamate)
   2-Oxoglutarate + L-Phenylalanine <=> Phenylpyruvate + L-Glutamate  (C 00001)
   Genes: BP1319 or BP2292 or BP3769

46. R01214 (L-Valine+2-Oxoglutarate<=>3-Methyl-2-oxobutanoicacid+L-Glutamate)
   L-Valine + 2-Oxoglutarate <=> 3-Methyl-2-oxobutanoic acid + L-Glutamate  (C 00001)
   Genes: BP3398 or BP3571

47. R04441 ((R)-2,3-Dihydroxy-3-methylbutanoate<=>3-Methyl-2-oxobutanoicacid+H2O)
   (R)-2,3-Dihydroxy-3-methylbutanoate <=> 3-Methyl-2-oxobutanoic acid + H2O  (C 00001)
   Genes: BP0289

48. R01373 (Prephenate<=>Phenylpyruvate+H2O+CO2)
   Prephenate <=> CO2 + H2O + Phenylpyruvate  (C 00001)
   Genes: BP1364

49. R01728 (Prephenate+NAD+<=>3-(4-Hydroxyphenyl)pyruvate+CO2+NADH+H+)
   NAD+ + Prephenate <=> CO2 + H+ + NADH + 3-(4-Hydroxyphenyl)pyruvate  (C 00001)
   Genes: BP0947

50. R05070 ((R)-2,3-Dihydroxy-3-methylpentanoate<=>(S)-3-Methyl-2-oxopentanoicacid+H2O)
   (R)-2,3-Dihydroxy-3-methylpentanoate <=> (S)-3-Methyl-2-oxopentanoic acid + H2O  (C 00001)
   Genes: BP0289

51. R00342 ((S)-Malate+NAD+<=>Oxaloacetate+NADH+H+)
   (S)-Malate + NAD+ <=> H+ + NADH + Oxaloacetate  (C 00001)
   Genes: BP2365

52. R00710 (Acetaldehyde+NAD++H2O<=>Acetate+NADH+H+)
   Acetaldehyde + NAD+ + H2O <=> Acetate + H+ + NADH  (C 00001)
   Genes: BP0360 or BP2157 or BP2678

53. R01398 (Carbamoylphosphate+L-Ornithine<=>Orthophosphate+L-Citrulline)
   Carbamoyl phosphate + L-Ornithine <=> L-Citrulline + Orthophosphate  (C 00001)
   Genes: BP3538

54. R01954 (ATP+L-Citrulline+L-Aspartate<=>AMP+Diphosphate+N-(L-Arginino)succinate)
   L-Aspartate + ATP + L-Citrulline <=> Diphosphate + AMP + N-(L-Arginino)succinate  (C 00001)
   Genes: BP3537

55. R01086 (N-(L-Arginino)succinate<=>Fumarate+L-Arginine)
   N-(L-Arginino)succinate <=> L-Arginine + Fumarate  (C 00001)
   Genes: BP2702

56. R01082 ((S)-Malate<=>Fumarate+H2O)
   (S)-Malate <=> H2O + Fumarate  (C 00001)
   Genes: BP0248

57. R04559 (1-(5'-Phosphoribosyl)-5-amino-4-(N-succinocarboxamide)-imidazole<=>Fumarate+1-(5'-Phosphoribosyl)-5-amino-4-imidazolecarboxamide)
   1-(5''-Phosphoribosyl)-5-amino-4-(N-succinocarboxamide)-imidazole <=> Fumarate + 1-(5''-Phosphoribosyl)-5-amino-4-imidazolecarboxamide  (C 00001)
   Genes: BP2890

58. R02164 (Quinone+Succinate<=>Hydroquinone+Fumarate)
   Succinate + Quinone <=> Fumarate + Hydroquinone  (C 00001)
   Genes: BP2361 or BP2360

59. R01253 (L-Proline+Quinone<=>(S)-1-Pyrroline-5-carboxylate+Hydroquinone)
   L-Proline + Quinone <=> (S)-1-Pyrroline-5-carboxylate + Hydroquinone  (C 00001)
   Genes: BP2749

60. R01251 (L-Proline+NADP+<=>(S)-1-Pyrroline-5-carboxylate+NADPH+H+)
   NADP+ + L-Proline <=> (S)-1-Pyrroline-5-carboxylate + NADPH + H+  (C 00001)
   Genes: BP1280

61. R01248 (L-Proline+NAD+<=>(S)-1-Pyrroline-5-carboxylate+NADH+H+)
   L-Proline + NAD+ <=> (S)-1-Pyrroline-5-carboxylate + H+ + NADH  (C 00001)
   Genes: BP1280

62. R04560 (10-Formyltetrahydrofolate+1-(5'-Phosphoribosyl)-5-amino-4-imidazolecarboxamide<=>Tetrahydrofolate+1-(5'-Phosphoribosyl)-5-formamido-4-imidazolecarboxamide)
   10-Formyltetrahydrofolate + 1-(5''-Phosphoribosyl)-5-amino-4-imidazolecarboxamide <=> Tetrahydrofolate + 1-(5''-Phosphoribosyl)-5-formamido-4-imidazolecarboxamide  (C 00001)
   Genes: BP3416

63. R00945 (5,10-Methylenetetrahydrofolate+Glycine+H2O<=>Tetrahydrofolate+L-Serine)
   Glycine + H2O + 5,10-Methylenetetrahydrofolate <=> Tetrahydrofolate + L-Serine  (C 00001)
   Genes: BP2952

64. R00582 (O-Phospho-L-serine+H2O<=>L-Serine+Orthophosphate)
   O-Phospho-L-serine + H2O <=> Orthophosphate + L-Serine  (C 00001)
   Genes: BP2230 or BP0240 or BP0863

65. R02722 (L-Serine+Indoleglycerolphosphate<=>L-Tryptophan+D-Glyceraldehyde3-phosphate+H2O)
   L-Serine + Indoleglycerol phosphate <=> L-Tryptophan + D-Glyceraldehyde 3-phosphate + H2O  (C 00001)
   Genes: BP3590 or BP3589

66. R01015 (D-Glyceraldehyde3-phosphate<=>Glyceronephosphate)
   D-Glyceraldehyde 3-phosphate <=> Glycerone phosphate  (C 00001)
   Genes: BP0801

67. R01070 (beta-D-Fructose1,6-bisphosphate<=>Glyceronephosphate+D-Glyceraldehyde3-phosphate)
   beta-D-Fructose 1,6-bisphosphate <=> D-Glyceraldehyde 3-phosphate + Glycerone phosphate  (C 00001)
   Genes: BP1519

68. R01830 (beta-D-Fructose6-phosphate+D-Glyceraldehyde3-phosphate<=>D-Erythrose4-phosphate+D-Xylulose5-phosphate)
   D-Glyceraldehyde 3-phosphate + beta-D-Fructose 6-phosphate <=> D-Xylulose 5-phosphate + D-Erythrose 4-phosphate  (C 00001)
   Genes: BP0999

69. R01641 (Sedoheptulose7-phosphate+D-Glyceraldehyde3-phosphate<=>D-Ribose5-phosphate+D-Xylulose5-phosphate)
   Sedoheptulose 7-phosphate + D-Glyceraldehyde 3-phosphate <=> D-Xylulose 5-phosphate + D-Ribose 5-phosphate  (C 00001)
   Genes: BP0999

70. R06590 (Aminofructose6-phosphate+D-Ribose5-phosphate<=>Iminoerythrose4-phosphate+Sedoheptulose7-phosphate)
   Aminofructose 6-phosphate + D-Ribose 5-phosphate <=> Sedoheptulose 7-phosphate + Iminoerythrose 4-phosphate  (C 00001)
   Genes: BP0999

71. R01049 (ATP+D-Ribose5-phosphate<=>AMP+5-Phospho-alpha-D-ribose1-diphosphate)
   ATP + D-Ribose 5-phosphate <=> 5-Phospho-alpha-D-ribose 1-diphosphate + AMP  (C 00001)
   Genes: BP3125

72. R01073 (N-(5-Phospho-D-ribosyl)anthranilate+Diphosphate<=>Anthranilate+5-Phospho-alpha-D-ribose1-diphosphate)
   Diphosphate + N-(5-Phospho-D-ribosyl)anthranilate <=> 5-Phospho-alpha-D-ribose 1-diphosphate + Anthranilate  (C 00001)
   Genes: BP3262

73. R01056 (D-Ribose5-phosphate<=>D-Ribulose5-phosphate)
   D-Ribose 5-phosphate <=> D-Ribulose 5-phosphate  (C 00001)
   Genes: BP2339

74. R01529 (D-Ribulose5-phosphate<=>D-Xylulose5-phosphate)
   D-Ribulose 5-phosphate <=> D-Xylulose 5-phosphate  (C 00001)
   Genes: BP3266

75. R05636 (Pyruvate+D-Glyceraldehyde3-phosphate<=>1-Deoxy-D-xylulose5-phosphate+CO2)
   Pyruvate + D-Glyceraldehyde 3-phosphate <=> CO2 + 1-Deoxy-D-xylulose 5-phosphate  (C 00001)
   Genes: BP2798

76. R05688 (2-C-Methyl-D-erythritol4-phosphate+NADP+<=>1-Deoxy-D-xylulose5-phosphate+NADPH+H+)
   NADP+ + 2-C-Methyl-D-erythritol 4-phosphate <=> NADPH + H+ + 1-Deoxy-D-xylulose 5-phosphate  (C 00001)
   Genes: BP1425

77. R00220 (L-Serine<=>Pyruvate+Ammonia)
   L-Serine <=> Pyruvate + Ammonia  (C 00001)
   Genes: BP3420 or BP0798 or BP1258 or BP0139

78. R00703 ((S)-Lactate+NAD+<=>Pyruvate+NADH+H+)
   (S)-Lactate + NAD+ <=> Pyruvate + H+ + NADH  (C 00001)
   Genes: BP0379

79. R10147 (L-Aspartate4-semialdehyde+Pyruvate<=>(2S,4S)-4-Hydroxy-2,3,4,5-tetrahydrodipicolinate+H2O)
   Pyruvate + L-Aspartate 4-semialdehyde <=> H2O + (2S,4S)-4-Hydroxy-2,3,4,5-tetrahydrodipicolinate  (C 00001)
   Genes: BP0644 or BP3687 or BP2654 or BP1570

80. R08648 (Pyruvate+2-Oxobutanoate<=>(S)-2-Aceto-2-hydroxybutanoate+CO2)
   2-Oxobutanoate + Pyruvate <=> (S)-2-Aceto-2-hydroxybutanoate + CO2  (C 00001)
   Genes: BP0784 or BP3453 or BP1538 or BP1860 or BP0790 or BP0860

81. R05069 ((S)-2-Aceto-2-hydroxybutanoate<=>(R)-3-Hydroxy-3-methyl-2-oxopentanoate)
   (S)-2-Aceto-2-hydroxybutanoate <=> (R)-3-Hydroxy-3-methyl-2-oxopentanoate  (C 00001)
   Genes: BP0791

82. R05068 ((R)-2,3-Dihydroxy-3-methylpentanoate+NADP+<=>(R)-3-Hydroxy-3-methyl-2-oxopentanoate+NADPH+H+)
   (R)-2,3-Dihydroxy-3-methylpentanoate + NADP+ <=> (R)-3-Hydroxy-3-methyl-2-oxopentanoate + NADPH + H+  (C 00001)
   Genes: BP0791

83. R00226 ((S)-2-Acetolactate+CO2<=>2Pyruvate)
   CO2 + (S)-2-Acetolactate <=> 2 Pyruvate  (C 00001)
   Genes: BP0784 or BP1538 or BP0860 or BP3453 or BP0790 or BP1860

84. R01221 (Glycine+Tetrahydrofolate+NAD+<=>5,10-Methylenetetrahydrofolate+Ammonia+CO2+NADH+H+)
   Glycine + Tetrahydrofolate + NAD+ <=> CO2 + Ammonia + H+ + NADH + 5,10-Methylenetetrahydrofolate  (C 00001)
   Genes: BP0995 or BP1729 or BP1126 or BP0618 or BP0195 or BP0197

85. R01127 (IMP+H2O<=>1-(5'-Phosphoribosyl)-5-formamido-4-imidazolecarboxamide)
   IMP + H2O <=> 1-(5''-Phosphoribosyl)-5-formamido-4-imidazolecarboxamide  (C 00001)
   Genes: BP3416 or BP3416

86. R00551 (L-Arginine+H2O<=>L-Ornithine+Urea)
   H2O + L-Arginine <=> Urea + L-Ornithine  (C 00001)
   Genes: BP0538

87. R00671 (L-Ornithine<=>L-Proline+Ammonia)
   L-Ornithine <=> Ammonia + L-Proline  (C 00001)
   Genes: BP0354 or BP1505

88. R01513 (3-Phospho-D-glycerate+NAD+<=>3-Phosphonooxypyruvate+NADH+H+)
   NAD+ + 3-Phospho-D-glycerate <=> H+ + NADH + 3-Phosphonooxypyruvate  (C 00001)
   Genes: BP3271

89. R04208 (ATP+2-(Formamido)-N1-(5'-phosphoribosyl)acetamidine<=>ADP+Orthophosphate+Aminoimidazoleribotide)
   ATP + 2-(Formamido)-N1-(5''-phosphoribosyl)acetamidine <=> ADP + Orthophosphate + Aminoimidazole ribotide  (C 00001)
   Genes: BP0242

90. R07404 (ATP+Aminoimidazoleribotide+HCO3-<=>ADP+Orthophosphate+5-Carboxyamino-1-(5-phospho-D-ribosyl)imidazole)
   HCO3- + ATP + Aminoimidazole ribotide <=> 5-Carboxyamino-1-(5-phospho-D-ribosyl)imidazole + ADP + Orthophosphate  (C 00001)
   Genes: BP1527

91. R07405 (5-Carboxyamino-1-(5-phospho-D-ribosyl)imidazole<=>1-(5-Phospho-D-ribosyl)-5-amino-4-imidazolecarboxylate)
   5-Carboxyamino-1-(5-phospho-D-ribosyl)imidazole <=> 1-(5-Phospho-D-ribosyl)-5-amino-4-imidazolecarboxylate  (C 00001)
   Genes: BP1526

92. R02060 (alpha-D-Glucosamine1-phosphate<=>D-Glucosamine6-phosphate)
   alpha-D-Glucosamine 1-phosphate <=> D-Glucosamine 6-phosphate  (C 00001)
   Genes: BP1075

93. R00268 (Oxalosuccinate<=>2-Oxoglutarate+CO2)
   Oxalosuccinate <=> CO2 + 2-Oxoglutarate  (C 00001)
   Genes: BP2488

94. R08549 (2-Oxoglutarate+CoA+NAD+<=>Succinyl-CoA+CO2+NADH+H+)
   CoA + NAD+ + 2-Oxoglutarate <=> CO2 + H+ + NADH + Succinyl-CoA  (C 00001)
   Genes: BP0618 or BP0995 or BP1729 or BP1126

95. R00405 (ATP+Succinate+CoA<=>ADP+Orthophosphate+Succinyl-CoA)
   CoA + ATP + Succinate <=> ADP + Orthophosphate + Succinyl-CoA  (C 00001)
   Genes: BP2540 or BP2541

96. R00715 (N6-(L-1,3-Dicarboxypropyl)-L-lysine+NAD++H2O<=>L-Lysine+2-Oxoglutarate+NADH+H+)
   N6-(L-1,3-Dicarboxypropyl)-L-lysine + NAD+ + H2O <=> L-Lysine + H+ + NADH + 2-Oxoglutarate  (C 00001)
   Genes: BP0732 or BP3682

97. R00451 (meso-2,6-Diaminoheptanedioate<=>L-Lysine+CO2)
   meso-2,6-Diaminoheptanedioate <=> L-Lysine + CO2  (C 00001)
   Genes: BP3653

98. R01818 (D-Mannose6-phosphate<=>D-Mannose1-phosphate)
   D-Mannose 6-phosphate <=> D-Mannose 1-phosphate  (C 00001)
   Genes: BP3141 or BP1970

99. R01514 (ATP+D-Glycerate<=>ADP+3-Phospho-D-glycerate)
   ATP + D-Glycerate <=> ADP + 3-Phospho-D-glycerate  (C 00001)
   Genes: BP3332

100. R01518 (2-Phospho-D-glycerate<=>3-Phospho-D-glycerate)
   2-Phospho-D-glycerate <=> 3-Phospho-D-glycerate  (C 00001)
   Genes: BP0607

101. R09707 ((5S,6S)-6-Amino-5-hydroxycyclohexa-1,3-diene-1-carboxylate<=>(1R,6S)-6-Amino-5-oxocyclohex-2-ene-1-carboxylate)
   (5S,6S)-6-Amino-5-hydroxycyclohexa-1,3-diene-1-carboxylate <=> (1R,6S)-6-Amino-5-oxocyclohex-2-ene-1-carboxylate  (C 00001)
   Genes: BP1156 or BP2151

102. R02735 (LL-2,6-Diaminoheptanedioate<=>meso-2,6-Diaminoheptanedioate)
   LL-2,6-Diaminoheptanedioate <=> meso-2,6-Diaminoheptanedioate  (C 00001)
   Genes: BP3074

103. R00289 (UTP+D-Glucose1-phosphate<=>Diphosphate+UDP-glucose)
   D-Glucose 1-phosphate + UTP <=> Diphosphate + UDP-glucose  (C 00001)
   Genes: BP3403

104. R00996 (L-Threonine<=>2-Oxobutanoate+Ammonia)
   L-Threonine <=> 2-Oxobutanoate + Ammonia  (C 00001)
   Genes: BP0139 or BP3420 or BP0798

105. R01334 (2-Phosphoglycolate+H2O<=>Glycolate+Orthophosphate)
   2-Phosphoglycolate + H2O <=> Glycolate + Orthophosphate  (C 00001)
   Genes: BP0941 or BP0549 or BP3265

106. R00475 (Glycolate+Oxygen<=>Glyoxylate+Hydrogenperoxide)
   Oxygen + Glycolate <=> Glyoxylate + Hydrogen peroxide  (C 00001)
   Genes: BP3253

107. R00009 (2Hydrogenperoxide<=>Oxygen+2H2O)
   2 Hydrogen peroxide <=> Oxygen + 2 H2O  (C 00001)
   Genes: BP3852

108. R00751 (L-Threonine<=>Glycine+Acetaldehyde)
   L-Threonine <=> Glycine + Acetaldehyde  (C 00001)
   Genes: BP2407

109. R04144 (ATP+5-Phosphoribosylamine+Glycine<=>ADP+Orthophosphate+5'-Phosphoribosylglycinamide)
   Glycine + ATP + 5-Phosphoribosylamine <=> ADP + 5''-Phosphoribosylglycinamide + Orthophosphate  (C 00001)
   Genes: BP2309

110. R00754 (Ethanol+NAD+<=>Acetaldehyde+NADH+H+)
   Ethanol + NAD+ <=> Acetaldehyde + H+ + NADH  (C 00001)
   Genes: BP2601 or BP2820

111. R01325 (Citrate<=>cis-Aconitate+H2O)
   Citrate <=> cis-Aconitate + H2O  (C 00001)
   Genes: BP0647 or BP2014 or BP2021 or BP2369

112. R01900 (Isocitrate<=>cis-Aconitate+H2O)
   Isocitrate <=> cis-Aconitate + H2O  (C 00001)
   Genes: BP0647 or BP2021 or BP2369 or BP2014

113. R00529 (ATP+Sulfate<=>Diphosphate+Adenylylsulfate)
   Sulfate + ATP <=> Adenylyl sulfate + Diphosphate  (C 00001)
   Genes: BP0970A

114. R11574 ((5aS)-5,5a-Dihydrophenazine-1,6-dicarboxylate<=>5,10-Dihydrophenazine-1,6-dicarboxylate)
   (5aS)-5,5a-Dihydrophenazine-1,6-dicarboxylate <=> 5,10-Dihydrophenazine-1,6-dicarboxylate  (C 00001)

115. R11575 (5,10-Dihydrophenazine-1,6-dicarboxylate+Oxygen<=>Phenazine-1,6-dicarboxylicacid+Hydrogenperoxide)
   5,10-Dihydrophenazine-1,6-dicarboxylate + Oxygen <=> Phenazine-1,6-dicarboxylic acid + Hydrogen peroxide  (C 00001)

116. R11570 ((1R,6R)-1,4,5,5a,6,9-Hexahydrophenazine-1,6-dicarboxylate+Oxygen<=>(1R,10aS)-1,4,10,10a-Tetrahydrophenazine-1-carboxylate+Hydrogenperoxide+CO2)
   Oxygen + (1R,6R)-1,4,5,5a,6,9-Hexahydrophenazine-1,6-dicarboxylate <=> CO2 + Hydrogen peroxide + (1R,10aS)-1,4,10,10a-Tetrahydrophenazine-1-carboxylate  (C 00001)

117. R11571 ((1R,10aS)-1,4,10,10a-Tetrahydrophenazine-1-carboxylate<=>(1R)-1,4,5,10-Tetrahydrophenazine-1-carboxylate)
   (1R,10aS)-1,4,10,10a-Tetrahydrophenazine-1-carboxylate <=> (1R)-1,4,5,10-Tetrahydrophenazine-1-carboxylate  (C 00001)

118. R11572 ((1R)-1,4,5,10-Tetrahydrophenazine-1-carboxylate+Oxygen<=>5,10-Dihydrophenazine+Hydrogenperoxide+CO2)
   Oxygen + (1R)-1,4,5,10-Tetrahydrophenazine-1-carboxylate <=> CO2 + Hydrogen peroxide + 5,10-Dihydrophenazine  (C 00001)

119. R11573 (5,10-Dihydrophenazine+Oxygen<=>Phenazine+Hydrogenperoxide)
   Oxygen + 5,10-Dihydrophenazine <=> Hydrogen peroxide + Phenazine  (C 00001)

120. R00959 (D-Glucose1-phosphate<=>alpha-D-Glucose6-phosphate)
   D-Glucose 1-phosphate <=> alpha-D-Glucose 6-phosphate  (C 00001)
   Genes: BP1970 or BP3141

121. R02739 (alpha-D-Glucose6-phosphate<=>beta-D-Glucose6-phosphate)
   alpha-D-Glucose 6-phosphate <=> beta-D-Glucose 6-phosphate  (C 00001)
   Genes: BP1971 or BP3142

122. R03321 (beta-D-Glucose6-phosphate<=>beta-D-Fructose6-phosphate)
   beta-D-Glucose 6-phosphate <=> beta-D-Fructose 6-phosphate  (C 00001)
   Genes: BP3142 or BP1971

123. R02740 (alpha-D-Glucose6-phosphate<=>beta-D-Fructose6-phosphate)
   alpha-D-Glucose 6-phosphate <=> beta-D-Fructose 6-phosphate  (C 00001)
   Genes: BP3142 or BP1971

124. R04780 (beta-D-Fructose1,6-bisphosphate+H2O<=>beta-D-Fructose6-phosphate+Orthophosphate)
   H2O + beta-D-Fructose 1,6-bisphosphate <=> beta-D-Fructose 6-phosphate + Orthophosphate  (C 00001)
   Genes: BP0868

125. R06513 (dTDP-glucose<=>dTDP-4-oxo-6-deoxy-D-glucose+H2O)
   dTDP-glucose <=> H2O + dTDP-4-oxo-6-deoxy-D-glucose  (C 00001)
   Genes: BP0665 or BP1630 or BP0109

126. R04204 ((2S,3S)-3-Hydroxy-2-methylbutanoyl-CoA<=>2-Methylbut-2-enoyl-CoA+H2O)
   (2S,3S)-3-Hydroxy-2-methylbutanoyl-CoA <=> H2O + 2-Methylbut-2-enoyl-CoA  (C 00001)
   Genes: BP1781 or BP2550 or BP0635 or BP3305 or BP3317 or BP0662 or BP2093 or BP0669 or BP0534 or BP2677 or BP1782 or BP0145 or BP0417 or BP3198 or BP3304 or BP3844 or BP1808 or BP1536 or BP3277 or BP0627 or BP3219 or BP0029 or BP0309

127. R03172 ((S)-2-Methylbutanoyl-CoA+Acceptor<=>2-Methylbut-2-enoyl-CoA+Reducedacceptor)
   (S)-2-Methylbutanoyl-CoA + Acceptor <=> 2-Methylbut-2-enoyl-CoA + Reduced acceptor  (C 00001)
   Genes: BP3191 or BP0653 or BP1445 or BP0640 or BP0421 or BP3308 or BP0964

128. R03026 ((S)-3-Hydroxybutanoyl-CoA<=>Crotonoyl-CoA+H2O)
   (S)-3-Hydroxybutanoyl-CoA <=> Crotonoyl-CoA + H2O  (C 00001)
   Genes: BP0627 or BP0309 or BP0029 or BP1782 or BP1808 or BP3219 or BP3277 or BP0662 or BP0669 or BP0145 or BP1536 or BP2677 or BP3844 or BP3305 or BP1781 or BP0534 or BP2093 or BP0635 or BP3304 or BP2550 or BP0417 or BP3317 or BP3198

129. R05071 ((S)-2-Acetolactate<=>3-Hydroxy-3-methyl-2-oxobutanoicacid)
   (S)-2-Acetolactate <=> 3-Hydroxy-3-methyl-2-oxobutanoic acid  (C 00001)
   Genes: BP0791

130. R04440 ((R)-2,3-Dihydroxy-3-methylbutanoate+NADP+<=>3-Hydroxy-3-methyl-2-oxobutanoicacid+NADPH+H+)
   (R)-2,3-Dihydroxy-3-methylbutanoate + NADP+ <=> NADPH + H+ + 3-Hydroxy-3-methyl-2-oxobutanoic acid  (C 00001)
   Genes: BP0791

131. R06650 (Tetrangomycin<=>Tetrangulol+H2O)
   Tetrangomycin <=> H2O + Tetrangulol  (C 00001)

132. R05705 (ReducedFMN+NAD+<=>FMN+NADH+H+)
   Reduced FMN + NAD+ <=> FMN + H+ + NADH  (C 00001)
   Genes: BP3252

133. R08639 (D-Glucose1-phosphate<=>D-Glucose6-phosphate)
   D-Glucose 1-phosphate <=> D-Glucose 6-phosphate  (C 00001)
   Genes: BP1970 or BP3141

134. R01899 (Isocitrate+NADP+<=>Oxalosuccinate+NADPH+H+)
   Isocitrate + NADP+ <=> NADPH + H+ + Oxalosuccinate  (C 00001)
   Genes: BP2488

135. R01715 (Chorismate<=>Prephenate)
   Chorismate <=> Prephenate  (C 00001)
   Genes: BP0946

136. R00480 (ATP+L-Aspartate<=>ADP+4-Phospho-L-aspartate)
   L-Aspartate + ATP <=> ADP + 4-Phospho-L-aspartate  (C 00001)
   Genes: BP1913

137. R01187 (1D-myo-Inositol3-phosphate+H2O<=>myo-Inositol+Orthophosphate)
   1D-myo-Inositol 3-phosphate + H2O <=> Orthophosphate + myo-Inositol  (C 00001)
   Genes: BP1975 or BP2813 or BP1902

138. R02412 (ATP+Shikimate<=>ADP+Shikimate3-phosphate)
   Shikimate + ATP <=> ADP + Shikimate 3-phosphate  (C 00001)
   Genes: BP3656

139. R02413 (Shikimate+NADP+<=>3-Dehydroshikimate+NADPH+H+)
   Shikimate + NADP+ <=> 3-Dehydroshikimate + NADPH + H+  (C 00001)
   Genes: BP3004

140. R11576 ((10aS)-10,10a-Dihydrophenazine-1-carboxylate<=>5,10-Dihydrophenazine-1-carboxylate)
   (10aS)-10,10a-Dihydrophenazine-1-carboxylate <=> 5,10-Dihydrophenazine-1-carboxylate  (C 00001)

141. R11577 (5,10-Dihydrophenazine-1-carboxylate+Oxygen<=>Phenazine-1-carboxylate+Hydrogenperoxide)
   5,10-Dihydrophenazine-1-carboxylate + Oxygen <=> Phenazine-1-carboxylate + Hydrogen peroxide  (C 00001)

142. R05165 (1-Carboxyvinylcarboxyphosphonate<=>3-(Hydrohydroxyphosphoryl)pyruvate+CO2)
   1-Carboxyvinyl carboxyphosphonate <=> 3-(Hydrohydroxyphosphoryl)pyruvate + CO2  (C 00001)
   Genes: BP0718

143. R08210 (Dimethylallyldiphosphate+2Oxidizedferredoxin+H2O<=>1-Hydroxy-2-methyl-2-butenyl4-diphosphate+2Reducedferredoxin+2H+)
   2 Oxidized ferredoxin + Dimethylallyl diphosphate + H2O <=> 2 Reduced ferredoxin + 1-Hydroxy-2-methyl-2-butenyl 4-diphosphate + 2 H+  (C 00001)
   Genes: BP1237

144. R05884 (1-Hydroxy-2-methyl-2-butenyl4-diphosphate+2Reducedferredoxin+2H+<=>Isopentenyldiphosphate+2Oxidizedferredoxin+H2O)
   2 Reduced ferredoxin + 1-Hydroxy-2-methyl-2-butenyl 4-diphosphate + 2 H+ <=> 2 Oxidized ferredoxin + Isopentenyl diphosphate + H2O  (C 00001)
   Genes: BP1237

145. R02003 (Geranyldiphosphate+Isopentenyldiphosphate<=>Diphosphate+trans,trans-Farnesyldiphosphate)
   Isopentenyl diphosphate + Geranyl diphosphate <=> trans,trans-Farnesyl diphosphate + Diphosphate  (C 00001)
   Genes: BP2799

Subsystem: Biosynthesis of antibiotics